Saccharomyces cerevisiae S288c (tkn-tub/bioelectrodynamics): Membrane Lipid Metabolism
Organism: Saccharomyces cerevisiae S288C
4 reactions.
The model file names no subsystems; reactions are grouped by the subsystem or pathway that their identifiers have in BiGG, VMH, KEGG or MetaCyc, so a group may be only a fragment of its pathway.

1. Acetyl CoA ACP transacylase (AUXOSACOATA)
   acyl carrier protein + Acetyl CoA ⇌ Acetyl ACP + CoA  (AUXOS)

2. Acetyl CoA ACP transacylase (PROTSACOATA)
   acyl carrier protein + Acetyl CoA ⇌ Acetyl ACP + CoA  (PROTS)

3. Malonyl CoA ACP transacylase (AUXOSMCOATA)
   acyl carrier protein + Malonyl CoA ⇌ CoA + Malonyl acyl carrier protein  (AUXOS)

4. Malonyl CoA ACP transacylase (PROTSMCOATA)
   acyl carrier protein + Malonyl CoA ⇌ CoA + Malonyl acyl carrier protein  (PROTS)